AGORA2 Streptococcus mutans 3SN1: Urea cycle
Organism: Streptococcus mutans 3SN1
8 reactions and 7 genes.

reaction | equation | compartment | EC | gene rule | PMID
N-acetylglutamate synthase | Acetyl-CoA + L-glutamate => N-acetyl-L-glutamate(2-) + Coenzyme A + proton | cytosol | 2.3.1.1 | 857149.3.714_19_1.peg or 857149.3.714_19_1.peg | -
Acetylornithine deacetylase, reversible | N(2)-acetyl-L-ornithine + Water <=> Acetate + Ornithine | cytosol | 3.5.1.14, 3.5.1.16 | 857149.3.716_8.peg | -
Glycine Amidinotransferase, Cytosolic | L-arginine + Glycine <=> guanidinoacetic acid + Ornithine | cytosol | 2.1.4.1 | SMU26_RS00955 | -
ornithine carbamoyltransferase | Carbamoyl phosphate + Ornithine <=> L-citrulline + proton + hydrogenphosphate | cytosol | 2.1.3.3 | 857149.3.1871_21.peg | -
Ornithine Decarboxylase | proton + Ornithine => Carbon dioxide + Putrescine | cytosol | 4.1.1.17 | WP_002272997.1 or SMU26_RS02760 | -
Spermidine Synthase | S-Adenosylmethioninamine + Putrescine => 5-Methylthioadenosine + proton + Spermidine | cytosol | 2.5.1.16 | - | -
N-acetyl-g-glutamyl-phosphate reductase | 2-acetamido-5-oxopentanoate + Nicotinamide adenine dinucleotide phosphate + hydrogenphosphate <=> N-acetyl-L-gamma-glutamyl phosphate(3-) + proton + Nicotinamide adenine dinucleotide phosphate - reduced | cytosol | 1.2.1.38 | 857149.3.715_5.peg | -
L-Glutamate 5-Semialdehyde Dehydratase (Spontaneous) | L-Glutamate 5-semialdehyde => 1-Pyrroline-5-carboxylate + Water + proton | cytosol | - | - | -

Genes: 857149.3.714_19_1.peg, 857149.3.716_8.peg, 857149.3.715_5.peg, SMU26_RS00955, 857149.3.1871_21.peg, WP_002272997.1, SMU26_RS02760